Aminoacyl-tRNA biosynthesis in Escherichia coli O83:H1 (strain NRG 857C / AIEC)
Subsystem of Path2Models BMID000000142659, a genome-scale metabolic model of Escherichia coli O83:H1 (strain NRG 857C / AIEC). It holds 23 reactions and 51 genes.
The model assigns no subsystems; reactions are grouped by the KEGG pathway of their KEGG reaction, so a group may be only a fragment of its pathway. Arrows are two-way because the pipeline did not curate directions.

- H(+) + phosphate + L-selenocysteinyl-tRNA(Sec) ⇌ selenophosphate + L-seryl-tRNA(Sec) in the intracellular. selenophosphate:L-seryl-tRNASec selenium transferase (EC 2.9.1.1), encoded by NRG857_17870 or MetaCyc_GI9V_3621_MONOMER.
- H(+) + ATP + L-serine + tRNA(Sec) ⇌ diphosphate(3-) + AMP + L-seryl-tRNA(Sec) in the intracellular. L-serine:tRNASec ligase (AMP-forming) (EC 6.1.1.11), encoded by NRG857_04075 or MetaCyc_GI9V_836_MONOMER.
- ATP + L-glutamate + tRNA(Glu) ⇌ diphosphate(3-) + AMP + L-glutamyl-tRNA(Glu) in the intracellular. L-glutamate:tRNA(Glu) ligase (AMP-forming) (EC 6.1.1.17, 6.1.1.24), encoded by NRG857_12045 or MetaCyc_GI9V_2436_MONOMER.
- H(+) + diphosphate(3-) + AMP + L-isoleucyl-tRNA(Ile) ⇌ L-isoleucine zwitterion + ATP + tRNA(Ile) in the intracellular. L-Isoleucine:tRNA(Ile) ligase (AMP-forming) (EC 6.1.1.5), encoded by NRG857_00125 or MetaCyc_GI9V_24_MONOMER.
- H(+) + diphosphate(3-) + AMP + Asn-tRNA(Asn) ⇌ L-asparagine zwitterion + ATP + tRNA(Asn) in the intracellular. L-Asparagine:tRNA(Asn) ligase (AMP-forming) (EC 6.1.1.22), encoded by NRG857_04250 or MetaCyc_GI9V_870_MONOMER.
- H(+) + diphosphate(3-) + AMP + L-histidyl-tRNA(His) ⇌ L-histidine zwitterion + ATP + tRNA(His) in the intracellular. L-Histidine:tRNA(His) ligase (AMP-forming) (EC 6.1.1.21), encoded by NRG857_12510 or MetaCyc_GI9V_2533_MONOMER.
- H(+) + diphosphate(3-) + AMP + L-phenylalanyl-tRNA(Phe) ⇌ ATP + tRNA(Phe) + L-phenylalanine in the intracellular. L-Phenylalanine:tRNA(Ala) ligase (AMP-forming) (EC 6.1.1.20), encoded by NRG857_08585 or NRG857_08590 or MetaCyc_GI9V_1740_MONOMER or MetaCyc_GI9V_1741_MONOMER.
- 2 H(+) + diphosphate(3-) + AMP + Arg-tRNA(Arg) ⇌ ATP + L-argininium(1+) + tRNA(Arg) in the intracellular. L-Arginine:tRNA(Arg) ligase (AMP-forming) (EC 6.1.1.19), encoded by NRG857_09405 or MetaCyc_GI9V_1902_MONOMER.
- H(+) + diphosphate(3-) + AMP + Gln-tRNA(Gln) ⇌ ATP + L-glutamine zwitterion + tRNA(Gln) in the intracellular. L-Glutamine:tRNA(Gln) ligase (AMP-forming) (EC 6.1.1.18), encoded by NRG857_03070 or MetaCyc_GI9V_630_MONOMER.
- H(+) + ATP + L-cysteine zwitterion + tRNA(Cys) ⇌ diphosphate(3-) + AMP + L-cysteinyl-tRNA(Cys) in the intracellular. L-Cysteine:tRNA(Cys) ligase (AMP-forming) (EC 6.1.1.16), encoded by NRG857_02495 or MetaCyc_GI9V_506_MONOMER.
- H(+) + diphosphate(3-) + AMP + glycyl-tRNA(Gly) ⇌ glycine + ATP + tRNA(Gly) in the intracellular. glycine:tRNA(Gly) ligase (AMP-forming) (EC 6.1.1.14), encoded by NRG857_17715 or NRG857_17720 or MetaCyc_GI9V_3590_MONOMER or MetaCyc_GI9V_3591_MONOMER.
- ATP + L-aspartate(1-) + tRNA(Asp) ⇌ diphosphate(3-) + AMP + L-aspartyl-tRNA(Asn) in the intracellular. L-Aspartate:tRNA(Asp) ligase (AMP-forming) (EC 6.1.1.12, 6.1.1.23), encoded by NRG857_09355 or MetaCyc_GI9V_1892_MONOMER.
- H(+) + diphosphate(3-) + AMP + L-seryl-tRNA(Ser) ⇌ ATP + L-serine + tRNA(Ser) in the intracellular. L-Serine:tRNA(Ser) ligase (AMP-forming) (EC 6.1.1.11), encoded by NRG857_04075 or MetaCyc_GI9V_836_MONOMER.
- H(+) + diphosphate(3-) + AMP + Met-tRNA(Met) ⇌ ATP + L-methionine zwitterion + tRNA(Met) in the intracellular. L-Methionine:tRNAMet ligase (AMP-forming) (EC 6.1.1.10), encoded by NRG857_10730 or MetaCyc_GI9V_2168_MONOMER.
- H(+) + diphosphate(3-) + AMP + L-valyl-tRNA(Val) ⇌ L-valine zwitterion + ATP + tRNA(Val) in the intracellular. L-Valine:tRNAVal ligase (AMP-forming) (EC 6.1.1.9), encoded by NRG857_21655 or MetaCyc_GI9V_4409_MONOMER.
- H(+) + diphosphate(3-) + AMP + Ala-tRNA(Ala) ⇌ ATP + L-alanine zwitterion + tRNA(Ala) in the intracellular. L-Alanine:tRNA(Ala) ligase (AMP-forming) (EC 6.1.1.7), encoded by NRG857_13190 or MetaCyc_GI9V_2675_MONOMER.
- H(+) + ATP + L-lysinium(1+) + MNXM95609 ⇌ diphosphate(3-) + AMP + L-lysyl-tRNA(Lys) in the intracellular. L-Lysine:tRNALys ligase (AMP-forming) (EC 6.1.1.6), encoded by NRG857_14185 or NRG857_20715 or NRG857_21145 or MetaCyc_GI9V_2876_MONOMER or MetaCyc_GI9V_4218_MONOMER or MetaCyc_GI9V_4304_MONOMER.
- H(+) + diphosphate(3-) + AMP + Leu-tRNA(Leu) ⇌ L-leucine zwitterion + ATP + tRNA(Leu) in the intracellular. L-Leucine:tRNA(Leu) ligase (AMP-forming) (EC 6.1.1.4), encoded by NRG857_02925 or MetaCyc_GI9V_594_MONOMER.
- H(+) + diphosphate(3-) + AMP + L-threonyl-tRNA(Thr) ⇌ L-threonine zwitterion + ATP + tRNA(Thr) in the intracellular. L-Threonine:tRNA(Thr) ligase (AMP-forming) (EC 6.1.1.3), encoded by NRG857_08615 or MetaCyc_GI9V_1746_MONOMER.
- H(+) + diphosphate(3-) + AMP + L-tryptophyl-tRNA(Trp) ⇌ ATP + tRNA(Trp) + L-tryptophan zwitterion in the intracellular. L-Tryptophan -tRNA(Trp) ligase (AMP-forming) (EC 6.1.1.2), encoded by NRG857_16750 or MetaCyc_GI9V_3397_MONOMER.
- H(+) + diphosphate(3-) + AMP + L-tyrosyl-tRNA(Tyr) ⇌ ATP + L-tyrosine zwitterion + tRNA(Tyr) in the intracellular. L-Tyrosine:tRNA(Tyr) ligase (AMP-forming) (EC 6.1.1.1), encoded by NRG857_08205 or MetaCyc_GI9V_1662_MONOMER.
- H(+) + diphosphate(3-) + AMP + L-prolyl-tRNA(Pro) ⇌ L-proline + ATP + tRNA(Pro) in the intracellular. L-proline:tRNA(Pro) ligase (AMP-forming) (EC 6.1.1.15), encoded by NRG857_00995 or MetaCyc_GI9V_198_MONOMER.
- (6S)-5,6,7,8-tetrahydrofolate + N-formylmethionyl-tRNA(fMet) ⇌ 10-formyltetrahydrofolate(2-) + Met-tRNA(Met) in the intracellular. 10-Formyltetrahydrofolate:L-methionyl-tRNA N-formyltransferase (EC 2.1.2.9), encoded by NRG857_16285.